A KEGG organism pathway
Organism: Achromobacter sp. JD417 (Prokaryotes > Bacteria > Betaproteobacteria > Achromobacter)
Projected from a reference pathway through KEGG orthologs, so not all of it need apply to this organism.
Only part of this genome's gene assignments is listed here.

## Reactions
  Glycerol => sn-Glycerol 3-phosphate. ATP + Glycerol <=> ADP + sn-Glycerol 3-phosphate (R00847, EC 2.7.1.30). Catalysed by glycerol kinase: glpK (LN047_02555).
  Acyl phosphate + sn-Glycerol 3-phosphate => 1-Acyl-sn-glycerol 3-phosphate. Acyl phosphate + sn-Glycerol 3-phosphate <=> 1-Acyl-sn-glycerol 3-phosphate + Orthophosphate (R12241, EC 2.3.1.275). Catalysed by acyl phosphate:glycerol-3-phosphate acyltransferase: plsY (LN047_12680).
  1,2-Diacyl-sn-glycerol => Phosphatidate. ATP + 1,2-Diacyl-sn-glycerol <=> ADP + Phosphatidate (R02240, EC 2.7.1.107). Catalysed by diacylglycerol kinase (ATP): LN047_24170.
  Acyl-[acyl-carrier protein] => Acyl phosphate. Acyl-[acyl-carrier protein] + Orthophosphate <=> Acyl phosphate + Acyl-carrier protein (R12240, EC 2.3.1.274). Catalysed by phosphate acyltransferase: plsX (LN047_06490).

Name of this pathway: Glycerolipid metabolism - Achromobacter sp. JD417
KEGG pathway achj00561
Class: Metabolism > Lipid metabolism
